De Novo Triacylglycerol Biosynthesis TG(18:1(11Z)/18:4(6Z,9Z,12Z,15Z)/20:3(5Z,8Z,11Z)) (SMP0022050, PW022925)

Organism: Homo sapiens
Category: Metabolic

Summary
A triglyceride (TG, triacylglycerol, TAG, or triacylglyceride) is an ester derived from glycerol and three fatty acids. Triglycerides are the main constituents of body fat in humans and other animals, as well as vegetable fat. They are also present in the blood to enable the bidirectional transference of adipose fat and blood glucose from the liver, and are a major component of human skin oils. (Wikipedia) De novo biosynthesis of triglycerides is also known as the phosphatidic acid pathway, and it is mainly associated with the liver and adipose tissue. All membrane-localized enzymes are coloured dark green in the image. First, dihydroxyacetone phosphate (or glycerone phosphate) from glycolysis is used by the cytosolic enzyme glycerol-3-phosphate dehydrogenase [NAD(+)] to synthesize sn-glycerol 3-phosphate. Second, the mitochondrial outer membrane enzyme glycerol-3-phosphate acyltransferase esterifies an acyl-group to the sn-1 position of sn-glycerol 3-phosphate to form 1-acyl-sn-glycerol 3-phosphate (lysophosphatidic acid or LPA). The next three steps are localized to the endoplasmic reticulum membrane. The enzyme 1-acyl-sn-glycerol-3-phosphate acyltransferase converts LPA into phosphatidic acid (1,2-diacyl-sn-glycerol 3-phosphate) by esterifying an acyl-group to the sn-2 position of the glycerol backbone. Next, magnesium-dependent phosphatidate phosphatase catalyzes the conversion of phosphatidic acid into diacylglycerol. Last, the enzyme diacylglycerol O-acyltransferase synthesizes triacylglycerol from diacylglycerol and a fatty acyl-CoA.

Steps
1. NADH + Dihydroxyacetone phosphate + Hydrogen Ion => NAD + Glycerol 3-phosphate; enzyme: Glycerol-3-phosphate dehydrogenase [NAD(+)], cytoplasmic (GPD1)
2. Glycerol 3-phosphate + cis-Vaccenoyl-CoA => Coenzyme A + LPA(18:1(11Z)/0:0); enzyme: Glycerol-3-phosphate acyltransferase 1, mitochondrial (GPAM)
3. Stearidonoyl-CoA + LPA(18:1(11Z)/0:0) => Coenzyme A + PA(18:1(11Z)/18:4(6Z,9Z,12Z,15Z)); enzyme: 1-acyl-sn-glycerol-3-phosphate acyltransferase alpha (AGPAT1)
4. Water + PA(18:1(11Z)/18:4(6Z,9Z,12Z,15Z)) => DG(18:1(11Z)/18:4(6Z,9Z,12Z,15Z)/0:0) + Phosphate; enzyme: Phosphatidate phosphatase LPIN1 (LPIN1)
5. DG(18:1(11Z)/18:4(6Z,9Z,12Z,15Z)/0:0) + Meadoyl-CoA => Coenzyme A + TG(18:1(11Z)/18:4(6Z,9Z,12Z,15Z)/20:3(5Z,8Z,11Z)); enzyme: Diacylglycerol O-acyltransferase 1 (DGAT1)

Linked pathways
Glycolysis via Dihydroxyacetone phosphate

Proteins
Glycerol-3-phosphate acyltransferase 1, mitochondrial (GPAM, Q9HCL2); Glycerol-3-phosphate dehydrogenase [NAD(+)], cytoplasmic (GPD1, P21695); 1-acyl-sn-glycerol-3-phosphate acyltransferase alpha (AGPAT1, Q99943); Diacylglycerol O-acyltransferase 1 (DGAT1, O75907); Phosphatidate phosphatase LPIN1 (LPIN1, Q14693)

Metabolites
Coenzyme A; DG(18:1(11Z)/18:4(6Z,9Z,12Z,15Z)/0:0); Dihydroxyacetone phosphate; Glycerol 3-phosphate; Hydrogen Ion; LPA(18:1(11Z)/0:0); Meadoyl-CoA; NAD; NADH; PA(18:1(11Z)/18:4(6Z,9Z,12Z,15Z)); Phosphate; Stearidonoyl-CoA; TG(18:1(11Z)/18:4(6Z,9Z,12Z,15Z)/20:3(5Z,8Z,11Z)); Water; cis-Vaccenoyl-CoA

References
PMID 18238778, PMID 21873652, PMID 16214399, PMID 8944226, PMID 24549054, PMID 7772607, PMID 14702039, PMID 17974005